One subsystem of panAsp_v3 (panAsp-GEM), a genome-scale metabolic model of Aspergillus: 59 reactions and 18 genes.

reaction | equation | compartment | EC | gene rule | PMID
S-methyl-5-thioadenosine phosphorylase | deoxyinosine + phosphate <=> 2-deoxyribose 1-phosphate + hypoxanthine | cytoplasm | 2.4.2.1 | cluster_3317 | -
S-methyl-5-thioadenosine phosphorylase | hypoxanthine + D-ribose 1-phosphate <=> inosine + phosphate | cytoplasm | 2.4.2.1 | cluster_3317 | -
Adenosine kinase | ATP + inosine => ADP + IMP | cytoplasm | 2.7.1.73 | cluster_11822 | -
5-nucleotidase | IMP => inosine + phosphate | cytoplasm | 3.1.3.5 | cluster_847 | -
Xanthine-guanine phosphoribosyltransferase | hypoxanthine + 5-phospho-alpha-D-ribose 1-diphosphate => IMP + diphosphate | cytoplasm | 2.4.2.8 | cluster_14428 | -
S-methyl-5-thioadenosine phosphorylase | deoxyadenosine + phosphate <=> adenine + 2-deoxyribose 1-phosphate | cytoplasm | 2.4.2.1 | cluster_3317 | -
Adenine phosphoribosyltransferase | adenine + 5-phospho-alpha-D-ribose 1-diphosphate => AMP + diphosphate | cytoplasm | 2.4.2.7 | cluster_14760 | -
S-methyl-5-thioadenosine phosphorylase | adenine + D-ribose 1-phosphate <=> adenosine + phosphate | cytoplasm | 2.4.2.1 | cluster_3317 | -
Adenosine deaminase | adenosine => inosine + NH3 | cytoplasm | 3.5.4.4 | cluster_10778 or cluster_11909 or cluster_2909 | -
Purine nucleosidase | adenosine => adenine + D-ribose | cytoplasm | 3.2.2.1 | cluster_7713 | -
Adenosine deaminase | adenine => hypoxanthine + NH3 | cytoplasm | 3.5.4.2 | cluster_11909 | -
Adenosine kinase | adenosine + ATP => ADP + AMP | cytoplasm | 2.7.1.20 | cluster_11822 | -
S-methyl-5-thioadenosine phosphorylase | deoxyguanosine + phosphate <=> 2-deoxyribose 1-phosphate + guanine | cytoplasm | 2.4.2.1 | cluster_3317 | -
S-methyl-5-thioadenosine phosphorylase | guanosine + phosphate <=> guanine + D-ribose 1-phosphate | cytoplasm | 2.4.2.1 | cluster_3317 | -
Xanthine-guanine phosphoribosyltransferase | guanine + 5-phospho-alpha-D-ribose 1-diphosphate => GMP + diphosphate | cytoplasm | 2.4.2.8 | cluster_14428 | -
5-nucleotidase | GMP => guanosine + phosphate | cytoplasm | 3.1.3.5 | cluster_847 | -
Purine nucleosidase | guanosine => guanine + D-ribose | cytoplasm | 3.2.2.1 | cluster_7713 | -
Adenosine kinase | ATP + guanosine => ADP + GMP | cytoplasm | 2.7.1.73 | cluster_11822 | -
S-methyl-5-thioadenosine phosphorylase | D-ribose 1-phosphate + xanthine <=> phosphate + xanthosine | cytoplasm | 2.4.2.1 | cluster_3317 | -
Xanthine-guanine phosphoribosyltransferase | 5-phospho-alpha-D-ribose 1-diphosphate + xanthine => diphosphate + xanthosine 5'-phosphate | cytoplasm | 2.4.2.22 | cluster_14428 | -
5-nucleotidase | xanthosine 5'-phosphate => phosphate + xanthosine | cytoplasm | 3.1.3.5 | cluster_847 | -
Adenylate kinase | AMP + ATP <=> 2 ADP | cytoplasm | 2.7.4.3 | cluster_14819 or cluster_15188 | -
Adenylate kinase | AMP + GTP <=> ADP + GDP | cytoplasm | 2.7.4.3 | cluster_14819 | -
Adenylate kinase | AMP + ATP <=> 2 ADP | mitochondrion | 2.7.4.3 | cluster_15188 | -
Adenylate kinase | AMP + GTP <=> ADP + GDP | mitochondrion | 2.7.4.3 | cluster_15188 | -
Adenylate kinase | AMP + ITP <=> ADP + IDP | mitochondrion | 2.7.4.3 | cluster_15188 | -
Nucleoside diphosphate kinase | ATP + UDP <=> ADP + UTP | cytoplasm | 2.7.4.6 | cluster_17905 | -
Ribonucleoside-triphosphate reductase | thioredoxin dithiol + UTP => dUTP + thioredoxin disulfide | cytoplasm | 1.17.4.2 | cluster_10561 | -
Nucleoside diphosphate kinase | ATP + dUDP <=> ADP + dUTP | cytoplasm | 2.7.4.6 | cluster_17905 | -
Nucleoside diphosphate kinase | ATP + GDP <=> ADP + GTP | cytoplasm | 2.7.4.6 | cluster_17905 | -
Adenylate kinase | ATP + dAMP <=> ADP + dADP | cytoplasm | 2.7.4.11 | cluster_14819 or cluster_15188 | -
Nucleoside diphosphate kinase | ATP + dADP <=> ADP + dATP | cytoplasm | 2.7.4.6 | cluster_17905 | -
Pyrimidine-5-nucleotide nucleosidase | CMP => cytosine + D-ribose 5-phosphate | cytoplasm | 3.2.2.10 | - | -
5-nucleotidase | dUMP => deoxyuridine + phosphate | cytoplasm | 3.1.3.5 | cluster_847 | -
5-nucleotidase | dTMP => thymidine + phosphate | cytoplasm | 3.1.3.5 | cluster_847 | -
5-nucleotidase | dAMP => deoxyadenosine + phosphate | cytoplasm | 3.1.3.5 | cluster_847 | -
5-nucleotidase | dGMP => deoxyguanosine + phosphate | cytoplasm | 3.1.3.5 | cluster_847 | -
5-nucleotidase | dCMP => deoxycytidine + phosphate | cytoplasm | 3.1.3.5 | cluster_847 | -
5-nucleotidase | CMP => cytidine + phosphate | cytoplasm | 3.1.3.5 | cluster_847 | -
5-nucleotidase | AMP => adenosine + phosphate | cytoplasm | 3.1.3.5 | cluster_847 | -
Ribonucleoside-diphosphate reductase | ADP + thioredoxin dithiol => dADP + thioredoxin disulfide | cytoplasm | 1.17.4.1 | cluster_3126 | -
Ribonucleoside-diphosphate reductase | GDP + thioredoxin dithiol => dGDP + thioredoxin disulfide | cytoplasm | 1.17.4.1 | cluster_3126 | -
Nucleoside diphosphate kinase | ATP + dGDP <=> ADP + dGTP | cytoplasm | 2.7.4.6 | cluster_17905 | -
Ribonucleoside-diphosphate reductase | thioredoxin dithiol + UDP => dUDP + thioredoxin disulfide | cytoplasm | 1.17.4.1 | cluster_3126 | -
Ribonucleoside-triphosphate reductase | ATP + thioredoxin dithiol => dATP + thioredoxin disulfide | cytoplasm | 1.17.4.2 | cluster_10561 | -
Ribonucleoside-triphosphate reductase | GTP + thioredoxin dithiol => dGTP + thioredoxin disulfide | cytoplasm | 1.17.4.2 | cluster_10561 | -
Nucleoside diphosphatase | H2O + UDP => phosphate + UMP | cytoplasm | 3.6.1.6 | cluster_4462 or cluster_6798 | -
5-nucleotidase | UMP => phosphate + uridine | cytoplasm | 3.1.3.5 | cluster_847 | -
Nucleoside diphosphatase | GDP + H2O => GMP + phosphate | cytoplasm | 3.6.1.6 | cluster_4462 or cluster_6798 | -
Thymidylate kinase | ATP + dTMP <=> ADP + dTDP | cytoplasm | 2.7.4.9 | cluster_15783 | -
Nucleoside diphosphate kinase | ATP + dTDP <=> ADP + dTTP | cytoplasm | 2.7.4.6 | cluster_17905 | -
Uridylate kinase | ATP + dCMP <=> ADP + dCDP | cytoplasm | 2.7.4.14 | cluster_15353 | -
Nucleoside diphosphate kinase | ATP + dCDP <=> ADP + dCTP | cytoplasm | 2.7.4.6 | cluster_17905 | -
Uridylate kinase | ATP + CMP <=> ADP + CDP | cytoplasm | 2.7.4.14 | cluster_15353 | -
Nucleoside diphosphate kinase | ATP + CDP <=> ADP + CTP | cytoplasm | 2.7.4.6 | cluster_17905 | -
Ribonucleoside-triphosphate reductase | CTP + thioredoxin dithiol => dCTP + thioredoxin disulfide | cytoplasm | 1.17.4.2 | cluster_10561 | -
Ribonucleoside-diphosphate reductase | CDP + thioredoxin dithiol => dCDP + thioredoxin disulfide | cytoplasm | 1.17.4.1 | cluster_3126 | -
Adenylate kinase | AMP + ITP <=> ADP + IDP | cytoplasm | 2.7.4.3 | cluster_14819 | -
Nucleoside diphosphate kinase | ATP + IDP <=> ADP + ITP | cytoplasm | 2.7.4.6 | cluster_17905 | -

Genes: cluster_14760, cluster_10778, cluster_11909, cluster_2909, cluster_3317, cluster_14428, cluster_7713, cluster_11822, cluster_14819, cluster_15188, cluster_17905, cluster_847, cluster_3126, cluster_10561, cluster_4462, cluster_6798, cluster_15783, cluster_15353

Subsystem: Nucleotide salvage pathway